Lactobacillus casei LcA strain Actimel (Tjmoutinho/Lactobacillus): Glyoxylate and dicarboxylate metabolism
Organism: Lacticaseibacillus casei LcA
7 reactions and 9 genes.
The model file names no subsystems; reactions are grouped by the subsystem or pathway that their identifiers have in BiGG, VMH, KEGG or MetaCyc, so a group may be only a fragment of its pathway.

- NAD + Glycine + Tetrahydrofolate <-> NADH + CO2 + NH3 + 5-10-Methylenetetrahydrofolate in the cytosol. glycine synthase (EC 1.4.4.2, 1.8.1.4, 2.1.2.10), encoded by 1312920_._5_._peg_._1966.
- 4-Hydroxy-2-oxoglutarate <-> Pyruvate + Glyoxalate in the cytosol. 4-hydroxy-2-oxoglutarate glyoxylate-lyase (pyruvate-forming) (EC 4.1.3.16, 4.1.3.42), encoded by ((1312920_._5_._peg_._2886 or 1312920_._5_._peg_._2887 or 1312920_._5_._peg_._54) and 1312920_._5_._peg_._54) or 1312920_._5_._peg_._54.
- NADP + Glycolate <-> NADPH + Glyoxalate + H+ in the cytosol. Glycolate:NADP+ oxidoreductase (EC 1.1.1.26, 1.1.1.79), encoded by 1312920_._5_._peg_._192 and 1312920_._5_._peg_._192.
- NAD + Glycolate <-> NADH + Glyoxalate + H+ in the cytosol. Glycolate:NAD+ oxidoreductase (EC 1.1.1.26, 1.1.1.29, 1.1.99.14), encoded by (1312920_._5_._peg_._192 and 1312920_._5_._peg_._192) or 1312920_._5_._peg_._192.
- H2O + 2-Phosphoglycolate -> Phosphate + Glycolate in the cytosol. 2-Phosphoglycolate phosphohydrolase (EC 3.1.3.18), encoded by 1312920_._5_._peg_._827.
- H+ + Hydroxypyruvate <-> CO2 + Glycolaldehyde in the cytosol. hydroxypyruvate carboxy-lyase (glycolaldehyde-forming) (EC 4.1.1.40), encoded by 1312920_._5_._peg_._1422 or 1312920_._5_._peg_._1423.
- H2O + NAD + Glycolaldehyde -> NADH + 2 H+ + Glycolate in the cytosol. glycolaldehyde:NAD+ oxidoreductase (EC 1.2.1.21), encoded by 1312920_._5_._peg_._2619.